Model Exported from COBRA Toolbox (emilpaulitz/PCM): MetaCyc:tetrahydrofolate biosynthesis II
Organism: an organism or community that the file does not name
3 reactions and 5 genes.

- Glutamine + H+, proton + Chorismate + 10.8875 prot_G00408 -> Glutamate + 4-Amino-4-deoxychorismate in the chloroplast. chorismate:L-glutamine aminotransferase; 2.6.1.85, encoded by ATAre_6_2G27940.
- 4-Amino-4-deoxychorismate + 0.630835 prot_A0A1I9LMN9 + 0.561127 prot_G00586 + 0.242813 prot_G01554 -> Pyruvate + H+, proton + 4-Aminobenzoate; p-ABA in the chloroplast. 4-amino-4-deoxychorismate pyruvate-lyase; 4.1.3.38, encoded by At3g55870 and ATAre_6_2G28600 and ATAre_6_5G56050.
- 4-Amino-4-deoxychorismate + 0.561127 prot_G00586 + 0.532225 prot_G01244 + 0.242813 prot_G01554 -> Pyruvate + H+, proton + 4-Aminobenzoate; p-ABA in the chloroplast. 4-amino-4-deoxychorismate pyruvate-lyase; 4.1.3.38, encoded by ATAre_6_2G28600 and ATAre_6_5G14470 and ATAre_6_5G56050.

Genes: ATAre_6_2G27940, At3g55870, ATAre_6_2G28600, ATAre_6_5G56050, ATAre_6_5G14470